KBase model GCF_000092865.1: genome-scale metabolic model of Cellulomonas flavigena DSM 20109

The model has 1160 reactions, 1046 metabolites and 750 genes. Metabolites by compartment: cytosol 960, extracellular space 86.
The model file names no subsystems; reactions are grouped by the subsystem or pathway that their identifiers have in BiGG, VMH, KEGG or MetaCyc, so a group may be only a fragment of its pathway.

Subsystems (reactions, genes):
- Reactions with no subsystem: 218, 195
- Exchange and demand reactions: 88, 0
- Glycerophospholipid metabolism: 72, 18
- Purine metabolism: 54, 52
- Pyrimidine metabolism: 47, 40
- Transport: 46, 36
- Transport, Inner Membrane: 36, 38
- Fatty acid biosynthesis: 35, 18
- Porphyrin and chlorophyll metabolism: 21, 11
- Glycine, serine and threonine metabolism: 20, 25
- Arginine and proline metabolism: 19, 15
- Phenylalanine, tyrosine and tryptophan biosynthesis: 19, 16
- Fatty acid elongation: 18, 4
- Glycolysis / Gluconeogenesis: 17, 26
- Cysteine and methionine metabolism: 16, 15
- Nicotinate and nicotinamide metabolism: 16, 15
- Lipopolysaccharide biosynthesis: 16, 2
- Ubiquinone and other terpenoid-quinone biosynthesis: 15, 11
- Pentose phosphate pathway: 15, 20
- Starch and sucrose metabolism: 14, 16
- Alanine, aspartate and glutamate metabolism: 14, 20
- Folate biosynthesis: 13, 7
- Terpenoid backbone biosynthesis: 13, 10
- Histidine metabolism: 12, 13
- Pantothenate and CoA biosynthesis: 11, 10
- Pentose and glucuronate interconversions: 11, 11
- Amino sugar and nucleotide sugar metabolism: 11, 12
- Valine, leucine and isoleucine degradation: 11, 9
- Oxidative Phosphorylation: 10, 25
- Galactose metabolism: 10, 9
- Lipopolysaccharide Biosynthesis / Recycling: 10, 0
- Pyruvate metabolism: 9, 10
- Riboflavin metabolism: 9, 5
- Valine, leucine and isoleucine biosynthesis: 9, 8
- Lysine biosynthesis: 9, 6
- Glyoxylate and dicarboxylate metabolism: 9, 12
- Inorganic Ion Transport and Metabolism: 8, 14
- Citrate cycle (TCA cycle): 8, 7
- Alternate Carbon Metabolism: 7, 5
- Thiamine metabolism: 7, 7
- Propanoate metabolism: 7, 6
- Streptomycin biosynthesis: 6, 7
- Vitamin B6 metabolism: 6, 6
- Fatty Acid Degradation: 6, 5
- Peptidoglycan biosynthesis: 6, 4
- One carbon pool by folate: 6, 5
- Nitrogen metabolism: 5, 10
- beta-Alanine metabolism: 5, 5
- Fructose and mannose metabolism: 4, 6
- Cofactor and Prosthetic Group Biosynthesis: 4, 7
- Glycerolipid metabolism: 4, 7
- Glutathione metabolism: 3, 8
- Carotenoid biosynthesis: 3, 1
- Inositol phosphate metabolism: 3, 3
- Phenylalanine metabolism: 3, 4
- Carbon fixation in photosynthetic organisms: 3, 3
- Citric Acid Cycle: 3, 7
- D-Glutamine and D-glutamate metabolism: 3, 3
- Naphthalene degradation: 3, 1
- Cysteine Metabolism: 2, 3
- Methane metabolism: 2, 3
- Ascorbate and aldarate metabolism: 2, 1
- Taurine and hypotaurine metabolism: 2, 2
- Transport, Vacuolar: 2, 1
- Sulfur metabolism: 2, 1
- superpathway of chorismate metabolism: 2, 1
- Lysine degradation: 2, 1
- adenosylcobalamin biosynthesis II (aerobic): 2, 2
- D-Alanine metabolism: 2, 2
- aerobic respiration I (cytochrome c): 2, 7
- long-chain fatty acid activation: 2, 5
- Valine, leucine, and isoleucine metabolism: 2, 1
- Transport, extracellular: 2, 1
- Lipid A-core biosynthesis (E. coli K-12): 2, 0
- Biosynthesis of siderophore group nonribosomal peptides: 1, 1
- S-adenosyl-L-methionine cycle I: 1, 1
- (aminomethyl)phosphonate degradation: 1, 1
- Tyrosine metabolism: 1, 1
- Methionine Metabolism: 1, 1
- Polycyclic aromatic hydrocarbon degradation: 1, 1
- Purine and Pyrimidine Biosynthesis: 1, 1
- Cyanoamino acid metabolism: 1, 1
- glycerol degradation I: 1, 1
- Butirosin and neomycin biosynthesis: 1, 2
- Teichoic acid biosynthesis: 1, 2
- Peptidoglycan Metabolism: 1, 2
- 1,3-propanediol biosynthesis (engineered): 1, 1
- Lipoic acid metabolism: 1, 1
- superoxide radicals degradation: 1, 2
- TCA cycle VII (acetate-producers): 1, 1
- Dioxin degradation: 1, 1
- Oxidoreduction of electron transfer metabolites: 1, 13
- Lipids: 1, 1
- glycerol degradation V: 1, 3
- heterolactic fermentation: 1, 2
- ATP biosynthesis: 1, 5
- Butanoate metabolism: 1, 5
- ophiobolin F biosynthesis: 1, 2
- Synthesis and degradation of ketone bodies: 1, 1
- enterobacterial common antigen biosynthesis: 1, 1
- Quinone Biosynthesis: 1, 2
- pyruvate fermentation to hexanol (engineered): 1, 1
- pyruvate to cytochrome bo oxidase electron transfer: 1, 1
- Methionine and cysteine metabolism: 1, 1
- Carbon fixation pathways in prokaryotes: 1, 6
- Channel-type facilitator: 1, 4
- trehalose biosynthesis I: 1, 1
- Nucleotide Metabolism: 1, 2
- superpathway of histidine, purine, and pyrimidine biosynthesis: 1, 1
- Transport, Outer Membrane Porin: 1, 1
- Respiration: 1, 2
- sedoheptulose bisphosphate bypass: 1, 2
- pentose phosphate pathway (oxidative branch) I: 1, 2
- Fatty acid activation: 1, 5
- D-arabinose degradation II: 1, 0
- L-leucine degradation I: 1, 0
- Fatty acid synthesis: 1, 0
- L-lysine biosynthesis I: 1, 0

Biomass reaction GramNegativeBiomass auto biomass: 35.5403 H2O + 40.1102 ATP + 0.00309647 NAD + 0.00309647 NADP + 0.00309647 CoA + 0.00309647 FAD + 0.00309647 Pyridoxal phosphate + 0.00309647 S-Adenosyl-L-methionine + 0.219088 L-Glutamate + 0.00309647 Heme + 0.00309647 Mn2+ + 0.50987 Glycine + 0.00309647 Zn2+ + 0.427934 L-Alanine + 0.135407 GTP + 0.285438 L-Lysine + 0.200831 L-Aspartate + 0.00309647 GSH + 0.00309647 Sulfate + 0.246697 L-Arginine + 0.0841036 CTP + 0.219088 L-Glutamine + 0.179456 L-Serine + 0.00309647 TPP + 0.00309647 Cu2+ + 0.127801 L-Methionine + 0.0908319 UTP + 0.00309647 Ca2+ + 0.0472019 L-Tryptophan + 0.154519 L-Phenylalanine + 0.120677 L-Tyrosine + 0.0761465 L-Cysteine + 0.00309647 Tetrahydrofolate + 0.00309647 Cl- + 0.375389 L-Leucine + 0.00823256 dATP + 0.00309647 Putrescine + 0.0792636 L-Histidine + 0.184355 L-Proline + 0.200831 L-Asparagine + 0.00309647 Co2+ + 0.352233 L-Valine + 0.211073 L-Threonine + 0.00309647 Calomide + 0.00309647 10-Formyltetrahydrofolate + 0.00309647 K+ + 0.00309647 Riboflavin + 0.0238007 dGTP + 0.00309647 Mg + 0.00309647 Spermidine + 0.241799 L-Isoleucine + 0.00309647 5-Methyltetrahydrofolate + 0.0238007 dCTP + 0.00823256 TTP + 0.00309647 Siroheme + 0.0250106 Bactoprenyl diphosphate + 0.00309647 Fe2+ + 0.00309647 fe3 + 0.00309647 ACP + 0.00309647 2-Demethylmenaquinone 8 + 0.0250106 core oligosaccharide lipid A + 0.00309647 Menaquinone 8 + 0.010648 phosphatidylethanolamine dioctadecanoyl + 0.010648 Phosphatidylglycerol dioctadecanoyl + 0.00309647 Ubiquinone-8 + 0.0250106 Peptidoglycan polymer (n subunits) + 0.010648 Diisoheptadecanoylphosphatidylethanolamine + 0.010648 Dianteisoheptadecanoylphosphatidylethanolamine + 0.010648 Diisoheptadecanoylphosphatidylglycerol + 0.010648 Dianteisoheptadecanoylphosphatidylglycerol + 0.010648 Stearoylcardiolipin (B. subtilis) + 0.010648 Isoheptadecanoylcardiolipin (B. subtilis) + 0.010648 Anteisoheptadecanoylcardiolipin (B. subtilis) + Protein biosynthesis + DNA replication + RNA transcription => 40 ADP + 39.9969 Phosphate + 0.484585 PPi + 40 H+ + 0.00309647 Dimethylbenzimidazole + 0.00309647 Cobinamide + Biomass + 0.00309647 apo-ACP + 0.0250106 Peptidoglycan polymer (n-1 subunits)